A KEGG organism pathway
Organism: Actinoplanes sp. OR16 (Prokaryotes > Bacteria > Actinomycetota > Actinoplanes)
Derived from the reference map by orthology, which does not show that the pathway is active here.
Only part of this genome's gene assignments is listed here.

Reactions:
  Palmitoyl-CoA => 3-Dehydrosphinganine. Palmitoyl-CoA + L-Serine <=> 3-Dehydrosphinganine + CoA + CO2 (R01281, EC 2.3.1.50). Catalysed by serine palmitoyltransferase: bioF (ACTI_46750).
  Sphingosine 1-phosphate => Ethanolamine phosphate. Sphingosine 1-phosphate <=> Ethanolamine phosphate + Hexadecenal (R06516, EC 4.1.2.27). Catalysed by sphinganine-1-phosphate aldolase: ACTI_26340.
  Sphinganine 1-phosphate => Ethanolamine phosphate. Sphinganine 1-phosphate <=> Ethanolamine phosphate + Hexadecanal (R02464, EC 4.1.2.27). Catalysed by sphinganine-1-phosphate aldolase: ACTI_26340.
  Digalactosylceramide => Galactosylceramide. Digalactosylceramide + H2O <=> Galactosylceramide + D-Galactose (R04019, EC 3.2.1.22). Catalysed by alpha-galactosidase: galA_1 (ACTI_05010), galA_2 (ACTI_50850), galA_3 (ACTI_73390).
  Glucosylceramide => N-Acylsphingosine. Glucosylceramide + H2O <=> D-Glucose + N-Acylsphingosine (R01498, EC 3.2.1.45). Catalysed by glucosylceramidase: srfJ (ACTI_29040).
  Lactosylceramide => Glucosylceramide. Lactosylceramide + H2O <=> Glucosylceramide + D-Galactose (R03355, EC 3.2.1.23). Catalysed by beta-galactosidase: ACTI_00080.
  Gangliotriaosylceramide-II3 sulfate => Lactosylceramide sulfate. Gangliotriaosylceramide-II3 sulfate + H2O <=> Lactosylceramide sulfate + N-Acetyl-D-galactosamine (R12963, EC 3.2.1.52). Catalysed by hexosaminidase: ACTI_02680, ACTI_18520, ACTI_30870.
  Globoside => alpha-D-Galactosyl-(1->4)-beta-D-galactosyl-(1->4)-beta-D-glucosyl-(1<->1)-ceramide. alpha-D-Galactosyl-(1->4)-beta-D-galactosyl-(1->4)-beta-D-glucosyl-(1<->1)-ceramide + N-Acetyl-D-galactosamine <=> Globoside + H2O (R04184, EC 3.2.1.52). Catalysed by hexosaminidase: ACTI_02680, ACTI_18520, ACTI_30870.
  alpha-D-Galactosyl-(1->4)-beta-D-galactosyl-(1->4)-beta-D-glucosyl-(1<->1)-ceramide => Lactosylceramide. alpha-D-Galactosyl-(1->4)-beta-D-galactosyl-(1->4)-beta-D-glucosyl-(1<->1)-ceramide + H2O <=> D-Galactose + Lactosylceramide (R03618, EC 3.2.1.22). Catalysed by alpha-galactosidase: galA_1, galA_2, galA_3.
  N-Acetyl-D-galactosaminyl-(N-acetylneuraminyl)-D-galactosyl-D-glucosylceramide => GM3. N-Acetyl-D-galactosaminyl-(N-acetylneuraminyl)-D-galactosyl-D-glucosylceramide + H2O <=> GM3 + N-Acetyl-D-galactosamine (R04586, EC 3.2.1.52). Catalysed by hexosaminidase: ACTI_02680, ACTI_18520, ACTI_30870.
  GA2 => Lactosylceramide. GA2 + H2O <=> Lactosylceramide + N-Acetyl-D-galactosamine (R03492, EC 3.2.1.52). Catalysed by hexosaminidase: ACTI_02680, ACTI_18520, ACTI_30870.
  D-Glucosylsphingosine => Sphingosine. D-Glucosylsphingosine + H2O <=> D-Glucose + Sphingosine (R13178, EC 3.2.1.45). Catalysed by glucosylceramidase: srfJ.

This pathway is Sphingolipid metabolism - Actinoplanes sp. OR16.
KEGG pathway acte00600
Class: Metabolism > Lipid metabolism
